One subsystem of Path2Models BMID000000142754, a genome-scale metabolic model of Mycobacterium sp. MOTT36Y: 4 reactions and 6 genes.
The model assigns no subsystems; reactions are grouped by the KEGG pathway of their KEGG reaction, so a group may be only a fragment of its pathway. Arrows are two-way because the pipeline did not curate directions.

1. dTDP-6-deoxy-L-talose:NADP+ 4-oxidoreductase, EC 1.1.1.133, 1.1.1.134
   H(+) + dTDP-4-dehydro-6-deoxy-L-mannose(2-) + NADPH <=> NADP(+) + dTDP-6-deoxy-beta-L-mannose  (intracellular)
   Genes: W7S_20415
   KEGG R02776, R02777

2. dTDP-4-dehydro-6-deoxy-D-glucose 3,5-epimerase, EC 5.1.3.13
   dTDP-4-dehydro-6-deoxy-L-mannose(2-) <=> dTDP-4-dehydro-6-deoxy-alpha-D-glucose  (intracellular)
   Genes: W7S_05080 or W7S_21465
   KEGG R06514

3. dTDPglucose 4,6-hydro-lyase, EC 4.2.1.46
   H2O + dTDP-4-dehydro-6-deoxy-alpha-D-glucose <=> dTDP-alpha-D-glucose  (intracellular)
   Genes: W7S_21460 or W7S_23350
   KEGG R06513

4. dTTP:alpha-D-glucose-1-phosphate thymidylyltransferase, EC 2.7.7.24, 2.7.7.33
   H(+) + diphosphate(3-) + dTDP-alpha-D-glucose <=> H(+) + dTTP(3-) + alpha-D-glucose 1-phosphate(2-)  (intracellular)
   Genes: W7S_23705
   KEGG R02328

Genes: W7S_20415, W7S_05080, W7S_21465, W7S_21460, W7S_23350, W7S_23705

Subsystem: Polyketide sugar unit biosynthesis